Pathway: Cyanoamino acid metabolism - Rickettsia rickettsii Brazil
KEGG pathway rrb00460
Organism: Rickettsia rickettsii Brazil (Prokaryotes > Bacteria > Alphaproteobacteria > Rickettsia)
Derived from the reference map by orthology, which does not show that the pathway is active here.
Class: Metabolism > Metabolism of other amino acids

Reactions:
  Dhurrin => (S)-4-Hydroxymandelonitrile. Dhurrin + H2O <=> (S)-4-Hydroxymandelonitrile + beta-D-Glucose (R10035, EC 3.2.1.21). Catalysed by beta-glucosidase: RPN_00955.
  Glycine <=> L-Serine. 5,10-Methylenetetrahydrofolate + Glycine + H2O <=> Tetrahydrofolate + L-Serine (R00945, EC 2.1.2.1). Catalysed by glycine hydroxymethyltransferase: glyA (RPN_00685).
  Prunasin => Mandelonitrile. Prunasin + H2O <=> Mandelonitrile + D-Glucose (R02558, EC 3.2.1.21). Catalysed by beta-glucosidase: RPN_00955.
  Amygdalin => Prunasin. Prunasin + D-Glucose <=> Amygdalin + H2O (R02985, EC 3.2.1.21). Catalysed by beta-glucosidase: RPN_00955.
  Lotaustralin => (2R)-2-Hydroxy-2-methylbutanenitrile. Lotaustralin + H2O <=> (2R)-2-Hydroxy-2-methylbutanenitrile + beta-D-Glucose (R10039, EC 3.2.1.21). Catalysed by beta-glucosidase: RPN_00955.
  Linamarin => Acetone cyanohydrin. Linamarin + H2O <=> Acetone cyanohydrin + beta-D-Glucose (R10040, EC 3.2.1.21). Catalysed by beta-glucosidase: RPN_00955.
